Cardiolipin Biosynthesis CL(14:0/i-14:0/19:0/a-25:0) (PW204750)

Organism: Homo sapiens
Category: Metabolic

Description:
Cardiolipin (CL) is an important component of the inner mitochondrial membrane where it constitutes about 20% of the total lipid composition. It is essential for the optimal function of numerous enzymes that are involved in mitochondrial energy metabolism (Wikipedia). Cardiolipin biosynthesis occurs mainly in the mitochondria, but there also exists an alternative synthesis route for CDP-diacylglycerol that takes place in the endoplasmic reticulum. This second route may supplement this pathway. All membrane-localized enzymes are coloured dark green in the image. First, dihydroxyacetone phosphate (or glycerone phosphate) from glycolysis is used by the cytosolic enzyme glycerol-3-phosphate dehydrogenase [NAD(+)] to synthesize sn-glycerol 3-phosphate. Second, the mitochondrial outer membrane enzyme glycerol-3-phosphate acyltransferase esterifies an acyl-group to the sn-1 position of sn-glycerol 3-phosphate to form 1-acyl-sn-glycerol 3-phosphate (lysophosphatidic acid or LPA). Third, the enzyme 1-acyl-sn-glycerol-3-phosphate acyltransferase converts LPA into phosphatidic acid (PA or 1,2-diacyl-sn-glycerol 3-phosphate) by esterifying an acyl-group to the sn-2 position of the glycerol backbone. PA is then transferred to the inner mitochondrial membrane to continue cardiolipin synthesis. Fourth, magnesium-dependent phosphatidate cytidylyltransferase catalyzes the conversion of PA into CDP-diacylglycerol. Fifth, CDP-diacylglycerol--glycerol-3-phosphate 3-phosphatidyltransferase synthesizes phosphatidylglycerophosphate (PGP). Sixth, phosphatidylglycerophosphatase and protein-tyrosine phosphatase dephosphorylates PGP to form phosphatidylglycerol (PG). Last, cardiolipin synthase catalyzes the synthesis of cardiolipin by transferring a phosphatidyl group from a second CDP-diacylglycerol to PG. It requires a divalent metal cation cofactor.

References:
PMID 16678169, PMID 21173190, PMID 22409430, PMID 18238778, PMID 16460752